Pathway: Bacterial secretion system - Lawsonia intracellularis PHE/MN1-00
KEGG pathway lip03070
Organism: Lawsonia intracellularis PHE/MN1-00 (Prokaryotes > Bacteria > Thermodesulfobacteriota > Lawsonia)
Projected from a reference pathway through KEGG orthologs, so not all of it need apply to this organism.
Class: Environmental Information Processing > Membrane transport

Genes:
* LI0539: hypothetical protein [K04056]
* LI1152: NA [K04059]
* YscC (LI1160): putative type III secretion protein YscC [K03219]
* LI1153: putative outer protein N [K04058]
* nolT (LI0543): LscJ [K03222]
* YscJ (LI1163): putative type III secretion protein [K03222]
* SctR (LI0537): translocation protein in type III secretion [K03226]
* yscS (LI0549): probable translocation protein in type III secretion [K03227]
* yscT (LI0550): Type III secretion component protein SctT [K03228]
* yscU (LI0551): translocation protein in type III secretion [K03229]
* yscV (LI0548): putative type III secretion pore protein [K03230]
* sctN (LI0540): Type III secretion component protein SctN [K03224; EC 7.4.2.8]
* LI0538: putative translocation protein in type III secretion [K03225]
* LI1166: putative translocation protein in type III secretion [K03225]
* sctL (LI0541): type III secretion protein, YopL family putative type III secretion protein [K03223]
* YscL (LI1164): putative type III secretion protein [K03223]
* secD (LI0048): Preprotein translocase subunit SecF [K03072]
* secF (LI0047): Preprotein translocase subunit SecF [K03074]
* secG (LI1131): Preprotein translocase subunit SecG [K03075]
* secY (LI0977): Preprotein translocase subunit SecY [K03076]
* yajC (LI0049): Preprotein translocase subunit YajC [K03210]
* yidC (LI1070): Preprotein translocase subunit YidC [K03217]
* secA (LI0630): Preprotein translocase subunit SecA (ATPase, RNA helicase) [K03070; EC 7.4.2.8]
* LI0323: Signal renition particle GTPase [K03110]
* LI0575: Signal renition particle GTPase [K03106; EC 3.6.5.4]
* LI0589: Sec-independent protein secretion pathway components [K03117]
* tatC (LI0588): Sec-independent protein secretion pathway component TatC [K03118]
